Fatty acid elongation in mitochondria in Chlamydomonas reinhardtii
Subsystem of model_merged_ori (HerbertYao/algal-pcFBA), a genome-scale metabolic model of Chlamydomonas reinhardtii. It holds 24 reactions and 5 genes.

1. acetyl-CoA C-acyltransferase (C6:0) (ACACT2m), EC 2.3.1.16, 2.3.1.9
   Acetyl-CoA [mitochondria] + Butanoyl-CoA [mitochondria] + 4.2735 enzyme_ACACT2m -> 3-Oxohexanoyl-CoA [mitochondria] + CoA [mitochondria] + 4.2735 enzyme_ACACT2m_rev
   Genes: Cre17.g723650

2. 3-hydroxyacyl-CoA dehydrogenase (C6:0) (HACD2m), EC 1.1.1.211, 1.1.1.35
   3-Oxohexanoyl-CoA [mitochondria] + H+ [mitochondria] + NADH [mitochondria] + 4.2735 enzyme_HACD2m <-> (S)-3-Hydroxyhexanoyl-CoA [mitochondria] + NAD+ [mitochondria] + 4.2735 enzyme_HACD2m_rev
   Genes: Cre16.g695050 or Cre06.g308100

3. enoyl-CoA hydratase (C6:0) (ECOAH2m), EC 4.2.1.17, 4.2.1.74
   (S)-3-Hydroxyhexanoyl-CoA [mitochondria] + 4.2735 enzyme_ECOAH2m <-> H2O [mitochondria] + trans-Hex-2-enoyl-CoA [mitochondria] + 4.2735 enzyme_ECOAH2m_rev
   Genes: Cre10.g463150

4. trans-2-enoyl-CoA reductase (NADPH) (C6:0) (ACOAR2m), EC 1.3.1.8
   H+ [mitochondria] + trans-Hex-2-enoyl-CoA [mitochondria] + NADPH [mitochondria] + 4.2735 enzyme_ACOAR2m -> Hexanoyl-CoA (n-C6:0CoA) [mitochondria] + NADP+ [mitochondria] + 4.2735 enzyme_ACOAR2m_rev
   Genes: Cre14.g615050

5. acetyl-CoA C-acyltransferase (C8:0) (ACACT3m), EC 2.3.1.9
   Acetyl-CoA [mitochondria] + Hexanoyl-CoA (n-C6:0CoA) [mitochondria] + 4.2735 enzyme_ACACT3m -> 3-Oxooctanoyl-CoA [mitochondria] + CoA [mitochondria] + 4.2735 enzyme_ACACT3m_rev
   Genes: Cre17.g723650

6. 3-hydroxyacyl-CoA dehydrogenase (C8:0) (HACD3m), EC 1.1.1.211, 1.1.1.35
   3-Oxooctanoyl-CoA [mitochondria] + H+ [mitochondria] + NADH [mitochondria] + 4.2735 enzyme_HACD3m <-> (S)-3-Hydroxyoctanoyl-CoA [mitochondria] + NAD+ [mitochondria] + 4.2735 enzyme_HACD3m_rev
   Genes: Cre16.g695050 or Cre06.g308100

7. enoyl-CoA hydratase (C8:0) (ECOAH3m), EC 4.2.1.17, 4.2.1.74
   (S)-3-Hydroxyoctanoyl-CoA [mitochondria] + 4.2735 enzyme_ECOAH3m <-> H2O [mitochondria] + trans-Oct-2-enoyl-CoA [mitochondria] + 4.2735 enzyme_ECOAH3m_rev
   Genes: Cre10.g463150

8. trans-2-enoyl-CoA reductase (NADPH) (C8:0) (ACOAR3m), EC 1.3.1.38, 1.3.1.8
   H+ [mitochondria] + NADPH [mitochondria] + trans-Oct-2-enoyl-CoA [mitochondria] + 4.2735 enzyme_ACOAR3m -> NADP+ [mitochondria] + Octanoyl-CoA (n-C8:0CoA) [mitochondria] + 4.2735 enzyme_ACOAR3m_rev
   Genes: Cre14.g615050

9. acetyl-CoA C-acyltransferase (C10:0) (ACACT4m), EC 2.3.1.16, 2.3.1.9
   Acetyl-CoA [mitochondria] + Octanoyl-CoA (n-C8:0CoA) [mitochondria] + 4.2735 enzyme_ACACT4m -> 3-Oxodecanoyl-CoA [mitochondria] + CoA [mitochondria] + 4.2735 enzyme_ACACT4m_rev
   Genes: Cre17.g723650

10. 3-hydroxyacyl-CoA dehydrogenase (C10:0) (HACD4m), EC 1.1.1.211, 1.1.1.35
   3-Oxodecanoyl-CoA [mitochondria] + H+ [mitochondria] + NADH [mitochondria] + 4.2735 enzyme_HACD4m <-> (S)-3-Hydroxydecanoyl-CoA [mitochondria] + NAD+ [mitochondria] + 4.2735 enzyme_HACD4m_rev
   Genes: Cre16.g695050 or Cre06.g308100

11. enoyl-CoA hydratase (C10:0) (ECOAH4m), EC 4.2.1.17, 4.2.1.74
   (S)-3-Hydroxydecanoyl-CoA [mitochondria] + 4.2735 enzyme_ECOAH4m <-> trans-Dec-2-enoyl-CoA [mitochondria] + H2O [mitochondria] + 4.2735 enzyme_ECOAH4m_rev
   Genes: Cre10.g463150

12. trans-2-enoyl-CoA reductase (NADPH) (C10:0) (ACOAR4m), EC 1.3.1.8
   trans-Dec-2-enoyl-CoA [mitochondria] + H+ [mitochondria] + NADPH [mitochondria] + 4.2735 enzyme_ACOAR4m -> Decanoyl-CoA (n-C10:0CoA) [mitochondria] + NADP+ [mitochondria] + 4.2735 enzyme_ACOAR4m_rev
   Genes: Cre14.g615050

13. acetyl-CoA C-acyltransferase (C12:0) (ACACT5m), EC 2.3.1.9
   Acetyl-CoA [mitochondria] + Decanoyl-CoA (n-C10:0CoA) [mitochondria] + 4.2735 enzyme_ACACT5m -> 3-Oxododecanoyl-CoA [mitochondria] + CoA [mitochondria] + 4.2735 enzyme_ACACT5m_rev
   Genes: Cre17.g723650

14. 3-hydroxyacyl-CoA dehydrogenase (C12:0) (HACD5m), EC 1.1.1.211, 1.1.1.35
   3-Oxododecanoyl-CoA [mitochondria] + H+ [mitochondria] + NADH [mitochondria] + 4.2735 enzyme_HACD5m <-> (S)-3-Hydroxydodecanoyl-CoA [mitochondria] + NAD+ [mitochondria] + 4.2735 enzyme_HACD5m_rev
   Genes: Cre16.g695050 or Cre06.g308100

15. enoyl-CoA hydratase (C12:0) (ECOAH5m), EC 4.2.1.17, 4.2.1.74
   (S)-3-Hydroxydodecanoyl-CoA [mitochondria] + 4.2735 enzyme_ECOAH5m <-> trans-Dodec-2-enoyl-CoA [mitochondria] + H2O [mitochondria] + 4.2735 enzyme_ECOAH5m_rev
   Genes: Cre10.g463150

16. trans-2-enoyl-CoA reductase (NADPH) (C12:0) (ACOAR5m), EC 1.3.1.38, 1.3.1.8
   trans-Dodec-2-enoyl-CoA [mitochondria] + H+ [mitochondria] + NADPH [mitochondria] + 4.2735 enzyme_ACOAR5m -> Dodecanoyl-CoA (n-C12:0CoA) [mitochondria] + NADP+ [mitochondria] + 4.2735 enzyme_ACOAR5m_rev
   Genes: Cre14.g615050

17. acetyl-CoA C-acyltransferase (C14:0) (ACACT6m), EC 2.3.1.16, 2.3.1.9
   Acetyl-CoA [mitochondria] + Dodecanoyl-CoA (n-C12:0CoA) [mitochondria] + 4.2735 enzyme_ACACT6m -> 3-Oxotetradecanoyl-CoA [mitochondria] + CoA [mitochondria] + 4.2735 enzyme_ACACT6m_rev
   Genes: Cre17.g723650

18. 3-hydroxyacyl-CoA dehydrogenase (C14:0) (HACD6m), EC 1.1.1.211, 1.1.1.35
   3-Oxotetradecanoyl-CoA [mitochondria] + H+ [mitochondria] + NADH [mitochondria] + 4.2735 enzyme_HACD6m <-> (S)-3-Hydroxytetradecanoyl-CoA [mitochondria] + NAD+ [mitochondria] + 4.2735 enzyme_HACD6m_rev
   Genes: Cre16.g695050 or Cre06.g308100

19. enoyl-CoA hydratase (C14:0) (ECOAH6m), EC 4.2.1.17, 4.2.1.74
   (S)-3-Hydroxytetradecanoyl-CoA [mitochondria] + 4.2735 enzyme_ECOAH6m <-> H2O [mitochondria] + trans-Tetradec-2-enoyl-CoA [mitochondria] + 4.2735 enzyme_ECOAH6m_rev
   Genes: Cre10.g463150

20. trans-2-enoyl-CoA reductase (NADPH) (C14:0) (ACOAR6m), EC 1.3.1.38, 1.3.1.8
   H+ [mitochondria] + NADPH [mitochondria] + trans-Tetradec-2-enoyl-CoA [mitochondria] + 4.2735 enzyme_ACOAR6m -> NADP+ [mitochondria] + Tetradecanoyl-CoA (n-C14:0CoA) [mitochondria] + 4.2735 enzyme_ACOAR6m_rev
   Genes: Cre14.g615050

21. acetyl-CoA C-acyltransferase (C16:0) (ACACT7m), EC 2.3.1.155, 2.3.1.16, 2.3.1.9
   Acetyl-CoA [mitochondria] + Tetradecanoyl-CoA (n-C14:0CoA) [mitochondria] + 4.2735 enzyme_ACACT7m -> 3-Oxohexadecanoyl-CoA [mitochondria] + CoA [mitochondria] + 4.2735 enzyme_ACACT7m_rev
   Genes: Cre17.g723650

22. 3-hydroxyacyl-CoA dehydrogenase (C16:0) (HACD7m), EC 1.1.1.211, 1.1.1.35
   3-Oxohexadecanoyl-CoA [mitochondria] + H+ [mitochondria] + NADH [mitochondria] + 4.2735 enzyme_HACD7m <-> (S)-3-Hydroxyhexadecanoyl-CoA [mitochondria] + NAD+ [mitochondria] + 4.2735 enzyme_HACD7m_rev
   Genes: Cre16.g695050 or Cre06.g308100

23. enoyl-CoA hydratase (C16:0) (ECOAH7m), EC 4.2.1.17, 4.2.1.74
   (S)-3-Hydroxyhexadecanoyl-CoA [mitochondria] + 4.2735 enzyme_ECOAH7m <-> H2O [mitochondria] + trans-Hexadec-2-enoyl-CoA [mitochondria] + 4.2735 enzyme_ECOAH7m_rev
   Genes: Cre10.g463150

24. trans-2-enoyl-CoA reductase (NADPH) (C16:0) (ACOAR7m), EC 1.3.1.38, 1.3.1.8
   H+ [mitochondria] + trans-Hexadec-2-enoyl-CoA [mitochondria] + NADPH [mitochondria] + 4.2735 enzyme_ACOAR7m -> NADP+ [mitochondria] + Palmitoyl-CoA (n-C16:0CoA) [mitochondria] + 4.2735 enzyme_ACOAR7m_rev
   Genes: Cre14.g615050